Transport of unknown mechanism in an organism or community that the file does not name
Subsystem of bin_101 (msysbio/microbetag), a genome-scale metabolic model of an organism or community that the file does not name. It holds 2 reactions.
The model file names no subsystems; reactions are grouped by the subsystem or pathway that their identifiers have in BiGG, VMH, KEGG or MetaCyc, so a group may be only a fragment of its pathway.

Boundary reactions, extracellular space, leaves the system: Acetamide; Hydroxylamine.